Fucose and Rhamnose Degradation (SMP0412773, PW425264)

Organism: Escherichia coli IAI39
Category: Metabolite Pathway / Metabolic
Propagated by homology from SMP0000846

Description
In E. coli, L-fucose and L-rhamnose are metabolized through parallel pathways. The pathways converge after their corresponding aldolase reactions yielding the same products: lactaldehye. Proton symporter can facilitate the import of alpha-L-rhamnopyranose, methylpentose and beta-L-rhamnopyranose into cell for further metabolism, which allow E.coli to grow with carbon and energy. For alpha-L-rhamnopyranose, it is isomerized by a l-rhamnose mutarotase resulting in a beta-L-rhamnopyranose which is then isomerized into a keto-L-rhamnulose by a l-rhamnose isomerase. The keto-L-rhamnulose spontaneously changes into a L-rhamnulofuranose which is phosphorylated by a rhamnulokinase resulting in a L-rhamnulose 1-phosphate. This compound reacts with a rhamnulose-1-phosphate aldolase resulting in a dihydroxyacetone phosphate and a lactaldehyde. For beta-L-rhamnopyranose, it is isomerized by a L-fucose mutarotase resulting in a alpha-L-fucopyranose. This compound is then isomerized by an L-fucose isomerase resulting in a L-fuculose which in turn gets phosphorylated into an L-fuculose 1-phosphate through an L-fuculokinase. The compound L-fuculose 1-phosphate reacts with an L-fuculose phosphate aldolase through a dihydroxyacetone phosphate and a lactaldehyde. Two pathways can both be used for degrading L-lactaldehyde, which the aerobic pathway facilitates the conversion from L-lactic acid to pyruvic acid via L-lactate dehydrogenase, and the anaerobic pathway facilitates conversion from lactaldehyde to propane-1,2-diol via lactaldehyde reductase. Under aerobic conditions, L-lactaldehyde is oxidized in two steps to pyruvate, thereby channeling all the carbons from fucose or rhamnose into central metabolic pathways. Under anaerobic conditions, L-lactaldehyde is reduced to L-1,2-propanediol, which is secreted into the environment.

References
PMID 8346018, PMID 9278503, PMID 16738553, PMID 8396120, PMID 8230210, PMID 10852886, PMID 2553671, PMID 2664711, PMID 9367760, PMID 1917845, PMID 9097039